gapfilled_cpd15500_c0 (C-CoMP-STC/GEM-mit1002): Glycolysis / Gluconeogenesis
Organism: an organism or community that the file does not name
23 reactions and 27 genes.
The model file names no subsystems; reactions are grouped by the subsystem or pathway that their identifiers have in BiGG, VMH, KEGG or MetaCyc, so a group may be only a fragment of its pathway.

reaction | equation | compartment | EC | gene rule | PMID
ATP:oxaloacetate carboxy-lyase (transphosphorylating;phosphoenolpyruvate-forming) | ATP + Oxaloacetate -> ADP + CO2 + Phosphoenolpyruvate | cytosol | 4.1.1.49 | 3851 | -
2-phospho-D-glycerate hydro-lyase (phosphoenolpyruvate-forming) | 2-Phospho-D-glycerate <-> H2O + Phosphoenolpyruvate | cytosol | 4.2.1.11 | 927 | -
GTP:oxaloacetate carboxy-lyase (adding GTP;phosphoenolpyruvate-forming) | Oxaloacetate + GTP <-> CO2 + GDP + Phosphoenolpyruvate | cytosol | 4.1.1.32 | - | -
beta-D-Glucose 6-phosphate ketol-isomerase | beta-D-Glucose 6-phosphate <-> D-fructose-6-phosphate | cytosol | 5.3.1.9 | 2977 | -
(S)-Lactate:NAD+ oxidoreductase | NAD + L-Lactate <-> NADH + Pyruvate + H+ | cytosol | 1.1.1.27 | 3189 or 3602 or 3221 | -
ATP:pyruvate 2-O-phosphotransferase | ATP + Pyruvate -> ADP + Phosphoenolpyruvate + H+ | cytosol | 2.7.1.40 | 2326 | -
pyruvate:thiamin diphosphate acetaldehydetransferase (decarboxylating) | Pyruvate + TPP + H+ -> CO2 + 2-Hydroxyethyl-ThPP | cytosol | 1.2.4.1, 2.2.1.6, 4.1.1.1 | (488 and 487) or 2900 | -
2-(alpha-Hydroxyethyl)thiamine diphosphate:lipoamide | Lipoamide + 2-Hydroxyethyl-ThPP <-> TPP + S-Acetyldihydrolipoamide | cytosol | 1.2.4.1 | 2900 | -
acetyl-CoA:enzyme N6-(dihydrolipoyl)lysine S-acetyltransferase | Acetyl-CoA + Dihydrolipoamide <-> CoA + S-Acetyldihydrolipoamide | cytosol | 2.3.1.12 | 2899 | -
pyruvate:ferredoxin 2-oxidoreductase (CoA-acetylating) | CO2 + Acetyl-CoA + H+ + 2 Reducedferredoxin <-> CoA + Pyruvate + 2 Oxidizedferredoxin | cytosol | 1.2.7.-, 1.2.7.1 | - | -
2-Phospho-D-glycerate 2,3-phosphomutase | 2-Phospho-D-glycerate <-> 3-Phosphoglycerate | cytosol | 5.4.2.1, 5.4.2.11, 5.4.2.12 | 360 | -
ATP:3-phospho-D-glycerate 1-phosphotransferase | ATP + 3-Phosphoglycerate <-> ADP + 1,3-Bisphospho-D-glycerate | cytosol | 2.7.2.3 | 841 | -
D-Glyceraldehyde-3-phosphate:NAD+ oxidoreductase(phosphorylating) | NAD + Phosphate + Glyceraldehyde3-phosphate <-> NADH + H+ + 1,3-Bisphospho-D-glycerate | cytosol | 1.2.1.12, 1.2.1.59 | 2318 | -
D-Glyceraldehyde-3-phosphate:NADP+ oxidoreductase(phosphorylating) | NADPH + H+ + 1,3-Bisphospho-D-glycerate -> NADP + Phosphate + Glyceraldehyde3-phosphate | cytosol | 1.2.1.13, 1.2.1.59 | 2311 | -
D-glyceraldehyde-3-phosphate aldose-ketose-isomerase | Glyceraldehyde3-phosphate <-> Glycerone-phosphate | cytosol | 5.3.1.1 | 1791 | -
D-glyceraldehyde 3-phosphate:NADP+ oxidoreductase | H2O + NADP + Glyceraldehyde3-phosphate <-> NADPH + 2 H+ + 3-Phosphoglycerate | cytosol | 1.2.1.9 | - | -
Ethanol:NAD+ oxidoreductase | NAD + Ethanol <-> NADH + H+ + Acetaldehyde | cytosol | 1.1.1.1, 1.1.1.71 | 616 or 1394 or 3149 or 358 or 1446 | -
Acetaldehyde:NAD+ oxidoreductase | H2O + NAD + Acetaldehyde -> NADH + Acetate + 2 H+ | cytosol | 1.2.1.3, 1.2.1.5 | 517 or 3212 | -
Acetate:CoA ligase (AMP-forming) | ATP + CoA + Acetate -> PPi + AMP + Acetyl-CoA + H+ | cytosol | 6.2.1.1 | 3404 | -
Acetaldehyde:NADP+ oxidoreductase | H2O + NADP + Acetaldehyde <-> NADPH + Acetate + 2 H+ | cytosol | 1.2.1.3, 1.2.1.4, 1.2.1.5 | 2377 | -
Ethanol:NADP+ oxidoreductase | NADP + Ethanol <-> NADPH + H+ + Acetaldehyde | cytosol | 1.1.1.2, 1.1.1.71 | - | -
alpha-D-Glucose 1-phosphate 1,6-phosphomutase | Glucose-1-phosphate <-> D-glucose-6-phosphate | cytosol | 5.4.2.2, 5.4.2.5 | 1472 | -
D-glucose 1-epimerase | D-Glucose <-> beta-D-Glucose | cytosol | 5.1.3.3 | 180 | -

Genes: 3851, 2900, 2326, 2318, 517, 3212, 2977, 3189, 3602, 3221, 1791, 2899, 841, 360, 616, 1394, 3149, 358, 1446, 488, 487, 927, 3404, 2311, 1472, 2377, 180